Cardiolipin Biosynthesis CL(18:1(11Z)/20:4(5Z,8Z,11Z,14Z)/22:6(4Z,7Z,10Z,13Z,16Z,19Z)/18:1(11Z)) (SMP0094223, PW095244)

Organism: Rattus norvegicus
Category: Metabolic

Summary
Cardiolipin (CL) is an important component of the inner mitochondrial membrane where it constitutes about 20% of the total lipid composition. It is essential for the optimal function of numerous enzymes that are involved in mitochondrial energy metabolism (Wikipedia). Cardiolipin biosynthesis occurs mainly in the mitochondria, but there also exists an alternative synthesis route for CDP-diacylglycerol that takes place in the endoplasmic reticulum. This second route may supplement this pathway. All membrane-localized enzymes are coloured dark green in the image. First, dihydroxyacetone phosphate (or glycerone phosphate) from glycolysis is used by the cytosolic enzyme glycerol-3-phosphate dehydrogenase [NAD(+)] to synthesize sn-glycerol 3-phosphate. Second, the mitochondrial outer membrane enzyme glycerol-3-phosphate acyltransferase esterifies an acyl-group to the sn-1 position of sn-glycerol 3-phosphate to form 1-acyl-sn-glycerol 3-phosphate (lysophosphatidic acid or LPA). Third, the enzyme 1-acyl-sn-glycerol-3-phosphate acyltransferase converts LPA into phosphatidic acid (PA or 1,2-diacyl-sn-glycerol 3-phosphate) by esterifying an acyl-group to the sn-2 position of the glycerol backbone. PA is then transferred to the inner mitochondrial membrane to continue cardiolipin synthesis. Fourth, magnesium-dependent phosphatidate cytidylyltransferase catalyzes the conversion of PA into CDP-diacylglycerol. Fifth, CDP-diacylglycerol--glycerol-3-phosphate 3-phosphatidyltransferase synthesizes phosphatidylglycerophosphate (PGP). Sixth, phosphatidylglycerophosphatase and protein-tyrosine phosphatase dephosphorylates PGP to form phosphatidylglycerol (PG). Last, cardiolipin synthase catalyzes the synthesis of cardiolipin by transferring a phosphatidyl group from a second CDP-diacylglycerol to PG. It requires a divalent metal cation cofactor.

Steps
1. NADH + Dihydroxyacetone phosphate + Hydrogen Ion => NAD + Glycerol 3-phosphate; enzyme: Glycerol-3-phosphate dehydrogenase [NAD(+)], cytoplasmic (Gpd1l)
2. Glycerol 3-phosphate + cis-Vaccenoyl-CoA => Coenzyme A + LPA(18:1(11Z)/0:0); enzyme: Glycerol-3-phosphate acyltransferase 2, mitochondrial (Gpat2)
3. Arachidonyl-CoA + LPA(18:1(11Z)/0:0) => Coenzyme A + PA(18:1(11Z)/20:4(5Z,8Z,11Z,14Z)); enzyme: 1-acylglycerol-3-phosphate O-acyltransferase 1
4. Transport: PA(18:1(11Z)/20:4(5Z,8Z,11Z,14Z)) [Mitochondrial Outer Membrane] => PA(18:1(11Z)/20:4(5Z,8Z,11Z,14Z)) [Mitochondrial Inner Membrane]
5. Cytidine triphosphate + PA(18:1(11Z)/20:4(5Z,8Z,11Z,14Z)) => CDP-DG(18:1(11Z)/20:4(5Z,8Z,11Z,14Z)) + Pyrophosphate; enzyme: Phosphatidate cytidylyltransferase (Cds2); EC 2.7.7.41
6. CDP-DG(18:1(11Z)/20:4(5Z,8Z,11Z,14Z)) + Glycerol 3-phosphate => Cytidine monophosphate + PGP(18:1(11Z)/20:4(5Z,8Z,11Z,14Z)); enzyme: CDP-diacylglycerol--glycerol-3-phosphate 3-phosphatidyltransferase (Pgs1); EC 2.7.8.5
7. Water + PGP(18:1(11Z)/20:4(5Z,8Z,11Z,14Z)) => PG(18:1(11Z)/20:4(5Z,8Z,11Z,14Z)) + Phosphate; enzyme: Phosphatidylglycerophosphatase and protein-tyrosine phosphatase 1 (Ptpmt1)
8. CDP-DG(22:6(4Z,7Z,10Z,13Z,16Z,19Z)/18:1(11Z)) + PG(18:1(11Z)/20:4(5Z,8Z,11Z,14Z)) => Cytidine monophosphate + CL(18:1(11Z)/20:4(5Z,8Z,11Z,14Z)/22:6(4Z,7Z,10Z,13Z,16Z,19Z)/18:1(11Z)); enzyme: Cardiolipin synthase (CMP-forming) (Crls1)

Linked pathways
Glycolysis via Dihydroxyacetone phosphate

Proteins
Phosphatidate cytidylyltransferase (Cds2, G3V8W2); Phosphatidylglycerophosphatase and protein-tyrosine phosphatase 1 (Ptpmt1, G3V7B6); CDP-diacylglycerol--glycerol-3-phosphate 3-phosphatidyltransferase (Pgs1, D4A5W8); Cardiolipin synthase (CMP-forming) (Crls1, Q5U2V5); Glycerol-3-phosphate dehydrogenase [NAD(+)] (Gpd1l, D3ZAP9); Glycerol-3-phosphate acyltransferase 2, mitochondrial (Gpat2, D3ZI76); 1-acylglycerol-3-phosphate O-acyltransferase 1

Metabolites
Arachidonyl-CoA; CDP-DG(18:1(11Z)/20:4(5Z,8Z,11Z,14Z)); CDP-DG(22:6(4Z,7Z,10Z,13Z,16Z,19Z)/18:1(11Z)); CL(18:1(11Z)/20:4(5Z,8Z,11Z,14Z)/22:6(4Z,7Z,10Z,13Z,16Z,19Z)/18:1(11Z)); Coenzyme A; Cytidine monophosphate; Cytidine triphosphate; Dihydroxyacetone phosphate; Glycerol 3-phosphate; Hydrogen Ion; LPA(18:1(11Z)/0:0); NAD; NADH; PA(18:1(11Z)/20:4(5Z,8Z,11Z,14Z)); PG(18:1(11Z)/20:4(5Z,8Z,11Z,14Z)); PGP(18:1(11Z)/20:4(5Z,8Z,11Z,14Z)); Phosphate; Pyrophosphate; Water; cis-Vaccenoyl-CoA